One subsystem of Path2Models BMID000000142600, a genome-scale metabolic model of Bradyrhizobium oligotrophicum S58: 2 reactions and 2 genes.
The model assigns no subsystems; reactions are grouped by the KEGG pathway of their KEGG reaction, so a group may be only a fragment of its pathway. Arrows are two-way because the pipeline did not curate directions.

reaction | equation | compartment | EC | gene rule | PMID
dTDP-4-dehydro-6-deoxy-D-glucose 3,5-epimerase | dTDP-4-dehydro-6-deoxy-L-mannose(2-) <-> dTDP-4-dehydro-6-deoxy-alpha-D-glucose | intracellular | 5.1.3.13 | S58_RS13975 [S58_28510] | -
dTDPglucose 4,6-hydro-lyase | H2O + dTDP-4-dehydro-6-deoxy-alpha-D-glucose <-> dTDP-alpha-D-glucose | intracellular | 4.2.1.46 | S58_RS12345 [S58_25180] | -

Genes: S58_RS13975, S58_RS12345

Subsystem: Polyketide sugar unit biosynthesis